De Novo Triacylglycerol Biosynthesis TG(24:0/20:2(11Z,14Z)/22:1(13Z)) (SMP0037010, PW037912)

Organism: Homo sapiens
Category: Metabolic

Reactions:
1. NADH + Dihydroxyacetone phosphate + Hydrogen Ion => NAD + Glycerol 3-phosphate; catalyst: Glycerol-3-phosphate dehydrogenase [NAD(+)], cytoplasmic (GPD1)
2. Tetracosanoyl-CoA + Glycerol 3-phosphate => Coenzyme A + LPA(24:0/0:0); catalyst: Glycerol-3-phosphate acyltransferase 1, mitochondrial (GPAM)
3. LPA(24:0/0:0) + Eicosadienoyl-CoA => Coenzyme A + PA(24:0/20:2(11Z,14Z)); catalyst: 1-acyl-sn-glycerol-3-phosphate acyltransferase alpha (AGPAT1)
4. Water + PA(24:0/20:2(11Z,14Z)) => Phosphate + DG(24:0/20:2(11Z,14Z)/0:0); catalyst: Phosphatidate phosphatase LPIN1 (LPIN1)
5. DG(24:0/20:2(11Z,14Z)/0:0) + Erucoyl-CoA => Coenzyme A + TG(24:0/20:2(11Z,14Z)/22:1(13Z)); catalyst: Diacylglycerol O-acyltransferase 1 (DGAT1)

Linked pathways:
Glycolysis via Dihydroxyacetone phosphate

Proteins:
Glycerol-3-phosphate acyltransferase 1, mitochondrial (GPAM, Q9HCL2); Glycerol-3-phosphate dehydrogenase [NAD(+)], cytoplasmic (GPD1, P21695); 1-acyl-sn-glycerol-3-phosphate acyltransferase alpha (AGPAT1, Q99943); Diacylglycerol O-acyltransferase 1 (DGAT1, O75907); Phosphatidate phosphatase LPIN1 (LPIN1, Q14693)

Metabolites:
Coenzyme A; DG(24:0/20:2(11Z,14Z)/0:0); Dihydroxyacetone phosphate; Eicosadienoyl-CoA; Erucoyl-CoA; Glycerol 3-phosphate; Hydrogen Ion; LPA(24:0/0:0); NAD; NADH; PA(24:0/20:2(11Z,14Z)); Phosphate; TG(24:0/20:2(11Z,14Z)/22:1(13Z)); Tetracosanoyl-CoA; Water

Summary:
A triglyceride (TG, triacylglycerol, TAG, or triacylglyceride) is an ester derived from glycerol and three fatty acids. Triglycerides are the main constituents of body fat in humans and other animals, as well as vegetable fat. They are also present in the blood to enable the bidirectional transference of adipose fat and blood glucose from the liver, and are a major component of human skin oils. (Wikipedia) De novo biosynthesis of triglycerides is also known as the phosphatidic acid pathway, and it is mainly associated with the liver and adipose tissue. All membrane-localized enzymes are coloured dark green in the image. First, dihydroxyacetone phosphate (or glycerone phosphate) from glycolysis is used by the cytosolic enzyme glycerol-3-phosphate dehydrogenase [NAD(+)] to synthesize sn-glycerol 3-phosphate. Second, the mitochondrial outer membrane enzyme glycerol-3-phosphate acyltransferase esterifies an acyl-group to the sn-1 position of sn-glycerol 3-phosphate to form 1-acyl-sn-glycerol 3-phosphate (lysophosphatidic acid or LPA). The next three steps are localized to the endoplasmic reticulum membrane. The enzyme 1-acyl-sn-glycerol-3-phosphate acyltransferase converts LPA into phosphatidic acid (1,2-diacyl-sn-glycerol 3-phosphate) by esterifying an acyl-group to the sn-2 position of the glycerol backbone. Next, magnesium-dependent phosphatidate phosphatase catalyzes the conversion of phosphatidic acid into diacylglycerol. Last, the enzyme diacylglycerol O-acyltransferase synthesizes triacylglycerol from diacylglycerol and a fatty acyl-CoA.

References:
PMID 18238778, PMID 21873652, PMID 16214399, PMID 8944226, PMID 24549054, PMID 7772607, PMID 14702039, PMID 17974005